bin26.mdl (vicru93/Community-scale-metabolic-modelling-in-AD): Valine, leucine and isoleucine biosynthesis
Organism: an organism or community that the file does not name
14 reactions and 26 genes.
The model file names no subsystems; reactions are grouped by the subsystem or pathway that their identifiers have in BiGG, VMH, KEGG or MetaCyc, so a group may be only a fragment of its pathway.

reaction | equation | compartment | EC | gene rule | PMID
rxn03435_c0: (R)-2,3-Dihydroxy-3-methylpentanoate:NADP+ oxidoreductase (isomerizing) | NADP + 2,3-Dihydroxy-3-methylvalerate <=> NADPH + H+ + (R)-3-Hydroxy-3-methyl-2-oxopentanoate | cytosol | 1.1.1.86 | Anotacion_Arquea_Bin26_A6.CDS.513_mRNA and Anotacion_Arquea_Bin26_A6.CDS.513 | -
rxn03436_c0: (S)-2-Aceto-2-hydroxybutanoate:NADP+ oxidoreductase (isomerizing) | 2-Aceto-2-hydroxybutanoate <=> (R)-3-Hydroxy-3-methyl-2-oxopentanoate | cytosol | 1.1.1.86, 5.4.99.3 | Anotacion_Arquea_Bin26_A6.CDS.513_mRNA and Anotacion_Arquea_Bin26_A6.CDS.513 | -
rxn02811_c0: 3-Isopropylmalate hydro-lyase | 3-Isopropylmalate <=> H2O + 2-Isopropylmaleate | cytosol | 4.2.1.33 | Anotacion_Arquea_Bin26_A6.CDS.322_mRNA and Anotacion_Arquea_Bin26_A6.CDS.604_mRNA and Anotacion_Arquea_Bin26_A6.CDS.605 and Anotacion_Arquea_Bin26_A6.CDS.605_mRNA and Anotacion_Arquea_Bin26_A6.CDS.604 and Anotacion_Arquea_Bin26_A6.CDS.322 | -
rxn02789_c0: 2-Isopropylmalate hydro-lyase | 2-Isopropylmalate <=> H2O + 2-Isopropylmaleate | cytosol | 4.2.1.33 | (Anotacion_Arquea_Bin26_A6.CDS.604_mRNA and Anotacion_Arquea_Bin26_A6.CDS.604) or (Anotacion_Arquea_Bin26_A6.CDS.322_mRNA and Anotacion_Arquea_Bin26_A6.CDS.605_mRNA and Anotacion_Arquea_Bin26_A6.CDS.605 and Anotacion_Arquea_Bin26_A6.CDS.322) | -
rxn03062_c0: 3-Isopropylmalate:NAD+ oxidoreductase | NAD + 3-Isopropylmalate <=> NADH + H+ + 2-isopropyl-3-oxosuccinate | cytosol | 1.1.1.85 | Anotacion_Arquea_Bin26_A6.CDS.225 and Anotacion_Arquea_Bin26_A6.CDS.603 and Anotacion_Arquea_Bin26_A6.CDS.603_mRNA and Anotacion_Arquea_Bin26_A6.CDS.225_mRNA | -
rxn01208_c0: 2-Oxo-4-methyl-3-carboxypentanoate decarboxylation | H+ + 2-isopropyl-3-oxosuccinate => CO2 + 4MOP | cytosol | - | - | -
rxn03437_c0: (R)-2,3-Dihydroxy-3-methylpentanoate hydro-lyase | 2,3-Dihydroxy-3-methylvalerate => H2O + 3MOP | cytosol | 4.2.1.9 | Anotacion_Arquea_Bin26_A6.CDS.504 and Anotacion_Arquea_Bin26_A6.CDS.504_mRNA | -
rxn00735_c0: (2R,3S)-3-methylmalate:NAD+ oxidoreductase | NADH + CO2 + 2-Oxobutyrate <=> NAD + D-erythro-3-Methylmalate | cytosol | 1.1.1.85 | Anotacion_Arquea_Bin26_A6.CDS.225 and Anotacion_Arquea_Bin26_A6.CDS.603 and Anotacion_Arquea_Bin26_A6.CDS.603_mRNA and Anotacion_Arquea_Bin26_A6.CDS.225_mRNA | -
rxn03068_c0: (R)-2,3-Dihydroxy-3-methylbutanoate:NADP+ oxidoreductase (isomerizing) | NADP + 2,3-Dihydroxy-isovalerate <=> NADPH + H+ + 2-Oxo-3-hydroxyisovalerate | cytosol | 1.1.1.86 | Anotacion_Arquea_Bin26_A6.CDS.513_mRNA and Anotacion_Arquea_Bin26_A6.CDS.513 | -
rxn05109_c0: rxn05109 | H2O + Pyruvate + Acetyl-CoA => CoA + H+ + D-Citramalate | cytosol | 2.3.1.182 | Anotacion_Arquea_Bin26_A6.CDS.2023 and Anotacion_Arquea_Bin26_A6.CDS.2023_mRNA | -
rxn08043_c0: pyruvate:2-oxobutanoate acetaldehydetransferase (decarboxylating) | Pyruvate + H+ + 2-Oxobutyrate => CO2 + 2-Aceto-2-hydroxybutanoate | cytosol | 2.2.1.6 | Anotacion_Arquea_Bin26_A6.CDS.512_mRNA and Anotacion_Arquea_Bin26_A6.CDS.1256 and Anotacion_Arquea_Bin26_A6.CDS.511_mRNA and Anotacion_Arquea_Bin26_A6.CDS.512 and Anotacion_Arquea_Bin26_A6.CDS.1256_mRNA and Anotacion_Arquea_Bin26_A6.CDS.511 | -
rxn15021_c0: pyruvate:pyruvate acetaldehydetransferase (decarboxylating) | 2 Pyruvate + H+ => CO2 + (2S)-2-hydroxy-2-methyl-3-oxobutanoate | cytosol | 2.2.1.6, 4.1.3.18 | Anotacion_Arquea_Bin26_A6.CDS.512_mRNA and Anotacion_Arquea_Bin26_A6.CDS.1256 and Anotacion_Arquea_Bin26_A6.CDS.511_mRNA and Anotacion_Arquea_Bin26_A6.CDS.512 and Anotacion_Arquea_Bin26_A6.CDS.1256_mRNA and Anotacion_Arquea_Bin26_A6.CDS.511 | -
rxn15467_c0: (R)-2,3-Dihydroxy-3-methylbutanoate hydro-lyase | (2R)-2,3-dihydroxy-3-methylbutanoate => H2O + 3-Methyl-2-oxobutanoate | cytosol | 4.2.1.9 | Anotacion_Arquea_Bin26_A6.CDS.504 and Anotacion_Arquea_Bin26_A6.CDS.504_mRNA | -
rxn00902_c0: acetyl-CoA:3-methyl-2-oxobutanoate C-acetyltransferase (thioester-hydrolysing, carboxymethyl-forming) | H2O + Acetyl-CoA + 3-Methyl-2-oxobutanoate => CoA + H+ + 2-Isopropylmalate | cytosol | 4.1.3.12, 2.3.3.13 | Anotacion_Arquea_Bin26_A6.CDS.678_mRNA and Anotacion_Arquea_Bin26_A6.CDS.761_mRNA and Anotacion_Arquea_Bin26_A6.CDS.761 and Anotacion_Arquea_Bin26_A6.CDS.678 | -

Genes: Anotacion_Arquea_Bin26_A6.CDS.678_mRNA, Anotacion_Arquea_Bin26_A6.CDS.761_mRNA, Anotacion_Arquea_Bin26_A6.CDS.761, Anotacion_Arquea_Bin26_A6.CDS.678, Anotacion_Arquea_Bin26_A6.CDS.513_mRNA, Anotacion_Arquea_Bin26_A6.CDS.513, Anotacion_Arquea_Bin26_A6.CDS.322_mRNA, Anotacion_Arquea_Bin26_A6.CDS.604_mRNA, Anotacion_Arquea_Bin26_A6.CDS.605, Anotacion_Arquea_Bin26_A6.CDS.605_mRNA, Anotacion_Arquea_Bin26_A6.CDS.604, Anotacion_Arquea_Bin26_A6.CDS.322, Anotacion_Arquea_Bin26_A6.CDS.225, Anotacion_Arquea_Bin26_A6.CDS.603, Anotacion_Arquea_Bin26_A6.CDS.603_mRNA, Anotacion_Arquea_Bin26_A6.CDS.225_mRNA, Anotacion_Arquea_Bin26_A6.CDS.504, Anotacion_Arquea_Bin26_A6.CDS.504_mRNA, Anotacion_Arquea_Bin26_A6.CDS.2023, Anotacion_Arquea_Bin26_A6.CDS.2023_mRNA, Anotacion_Arquea_Bin26_A6.CDS.512_mRNA, Anotacion_Arquea_Bin26_A6.CDS.1256, Anotacion_Arquea_Bin26_A6.CDS.511_mRNA, Anotacion_Arquea_Bin26_A6.CDS.512, Anotacion_Arquea_Bin26_A6.CDS.1256_mRNA, Anotacion_Arquea_Bin26_A6.CDS.511